One subsystem of NT5074 (franciscozorrilla/melanie_screen_GEMs), a genome-scale metabolic model of an organism or community that the file does not name: 4 reactions.
The model file names no subsystems; reactions are grouped by the subsystem or pathway that their identifiers have in BiGG, VMH, KEGG or MetaCyc, so a group may be only a fragment of its pathway.

- Methanesulfonate + O2 + Flavin mononucleotide reduced → Formaldehyde + FMN + H+ + H2O + Sulfite in the cytosol. FmnRD dependent monooxygenase  methanesulfonate, no gene assigned.
- O2 + Butanesulfonate + Flavin mononucleotide reduced → Butanal + FMN + H+ + H2O + Sulfite in the cytosol. FMN dependent monooxygenase  butanesulfonate, no gene assigned.
- O2 + Taurine + Flavin mononucleotide reduced → FMN + H+ + H2O + Sulfite + Aminoacetaldehyde in the cytosol. FMN dependent monooxygenase  taurine, no gene assigned.
- O2 + Flavin mononucleotide reduced + Sulfoacetate → FMN + Glyoxylate + H+ + H2O + Sulfite in the cytosol. FMN dependent monooxygenase  sulfoacetate, no gene assigned.

Subsystem: Phosphate and sulfur